One subsystem of EMBL GEMs Arsenophonus symbiont of Lipoptena fortisetosa CB, a genome-scale metabolic model of Arsenophonus symbiont of Lipoptena fortisetosa CB: 4 reactions and 3 genes.
The model file names no subsystems; reactions are grouped by the subsystem or pathway that their identifiers have in BiGG, VMH, KEGG or MetaCyc, so a group may be only a fragment of its pathway.

reaction | equation | compartment | EC | gene rule | PMID
Alanine racemase | L-Alanine <-> D-Alanine | cytosol | 5.1.1.1 | WP_066283090.1 | -
Aspartate semialdehyde dehydrogenase  irreversible | 4-Phospho-L-aspartate + H+ + NADPH -> L-Aspartate 4-semialdehyde + NADP+ + Phosphate | cytosol | 1.2.1.11 | WP_066283399.1 | -
L-asparaginase | L-Asparagine + H2O -> L-Aspartate + Ammonium | periplasm | 3.5.1.38 | - | -
Aspartate transaminase | 2-Oxoglutarate + L-Aspartate <-> L-Glutamate + Oxaloacetate | cytosol | 2.6.1.1 | WP_066283859.1 | -

Subsystem: Alanine and Aspartate Metabolism